One subsystem of Path2Models BMID000000142781, a genome-scale metabolic model of Pseudanabaena sp. PCC 7367: 1 reaction and 1 gene.
The model assigns no subsystems; reactions are grouped by the KEGG pathway of their KEGG reaction, so a group may be only a fragment of its pathway. Arrows are two-way because the pipeline did not curate directions.

- H(+) + CoA + N-acetyl demethylphosphinothricin <=> acetyl-CoA(4-) + demethyl-phosphinothricin in the intracellular. acetyl-CoA:demethylphosphinothricin N-acetyltransferase (EC 2.3.1.-), encoded by Pse7367_0646. KEGG R08871.

Subsystem: Phosphonate and phosphinate metabolism